Cardiolipin Biosynthesis CL(20:5(5Z,8Z,11Z,14Z,17Z)/18:2(9Z,12Z)/14:0/22:6(4Z,7Z,10Z,13Z,16Z,19Z)) (SMP0243051)

Organism: Homo sapiens
Category: Metabolite Pathway / Metabolic

Description
Cardiolipin (CL) is an important component of the inner mitochondrial membrane where it constitutes about 20% of the total lipid composition. It is essential for the optimal function of numerous enzymes that are involved in mitochondrial energy metabolism (Wikipedia). Cardiolipin biosynthesis occurs mainly in the mitochondria, but there also exists an alternative synthesis route for CDP-diacylglycerol that takes place in the endoplasmic reticulum. This second route may supplement this pathway. All membrane-localized enzymes are coloured dark green in the image. First, dihydroxyacetone phosphate (or glycerone phosphate) from glycolysis is used by the cytosolic enzyme glycerol-3-phosphate dehydrogenase [NAD(+)] to synthesize sn-glycerol 3-phosphate. Second, the mitochondrial outer membrane enzyme glycerol-3-phosphate acyltransferase esterifies an acyl-group to the sn-1 position of sn-glycerol 3-phosphate to form 1-acyl-sn-glycerol 3-phosphate (lysophosphatidic acid or LPA). Third, the enzyme 1-acyl-sn-glycerol-3-phosphate acyltransferase converts LPA into phosphatidic acid (PA or 1,2-diacyl-sn-glycerol 3-phosphate) by esterifying an acyl-group to the sn-2 position of the glycerol backbone. PA is then transferred to the inner mitochondrial membrane to continue cardiolipin synthesis. Fourth, magnesium-dependent phosphatidate cytidylyltransferase catalyzes the conversion of PA into CDP-diacylglycerol. Fifth, CDP-diacylglycerol--glycerol-3-phosphate 3-phosphatidyltransferase synthesizes phosphatidylglycerophosphate (PGP). Sixth, phosphatidylglycerophosphatase and protein-tyrosine phosphatase dephosphorylates PGP to form phosphatidylglycerol (PG). Last, cardiolipin synthase catalyzes the synthesis of cardiolipin by transferring a phosphatidyl group from a second CDP-diacylglycerol to PG. It requires a divalent metal cation cofactor.

Reactions among these elements
1. Dihydroxyacetone phosphate + NADH => Glycerol 3-phosphate + NAD; enzyme: Glycerol-3-phosphate dehydrogenase [NAD(+)], cytoplasmic (GPD1)
2. Eicosapentaenoyl-CoA + Glycerol 3-phosphate => Coenzyme A + LysoPA(20:5(5Z,8Z,11Z,14Z,17Z)/0:0); enzyme: Glycerol-3-phosphate acyltransferase (GPAM)

Proteins
Glycerol-3-phosphate dehydrogenase [NAD(+)], cytoplasmic (GPD1, P21695); 1-Acyl-sn-glycerol-3-phosphate acyltransferase epsilon (AGPAT5, Q9NUQ2); Phosphatidate cytidylyltransferase 2 (CDS2, O95674); CDP-diacylglycerol--glycerol-3-phosphate 3-phosphatidyltransferase, mitochondrial (PGS1, Q32NB8); Phosphatidylglycerophosphatase and protein-tyrosine phosphatase 1 (PTPMT1, Q8WUK0); Cardiolipin synthase (CRLS1, Q9UJA2); Glycerol-3-phosphate acyltransferase

Genes in the diagram
GPAM

Metabolites
Coenzyme A; Cytidine monophosphate; Cytidine triphosphate; Dihydroxyacetone phosphate; Eicosapentaenoyl-CoA; Glycerol 3-phosphate; Hydrogen Ion; Linoleoyl-CoA; LysoPA(20:5(5Z,8Z,11Z,14Z,17Z)/0:0); NAD; NADH; PA(20:5(5Z,8Z,11Z,14Z,17Z)/18:2(9Z,12Z)); PG(16:0/16:0); Phosphate; Pyrophosphate; Water

References
PMID 16678169, PMID 21173190, PMID 22409430, PMID 18238778, PMID 16460752, PMID 24549054, PMID 7772607, PMID 14702039, PMID 17974005